Cardiolipin Biosynthesis CL(18:0/18:0/18:0/20:4(8Z,11Z,14Z,17Z)) (SMP0084386, PW085404)

Organism: Caenorhabditis elegans
Category: Metabolite Pathway / Metabolic

Summary:
Cardiolipin (CL) is an important component of the inner mitochondrial membrane where it constitutes about 20% of the total lipid composition. It is essential for the optimal function of numerous enzymes that are involved in mitochondrial energy metabolism (Wikipedia). Cardiolipin biosynthesis occurs mainly in the mitochondria, but there also exists an alternative synthesis route for CDP-diacylglycerol that takes place in the endoplasmic reticulum. This second route may supplement this pathway. All membrane-localized enzymes are coloured dark green in the image. First, dihydroxyacetone phosphate (or glycerone phosphate) from glycolysis is used by the cytosolic enzyme glycerol-3-phosphate dehydrogenase [NAD(+)] to synthesize sn-glycerol 3-phosphate. Second, the mitochondrial outer membrane enzyme glycerol-3-phosphate acyltransferase esterifies an acyl-group to the sn-1 position of sn-glycerol 3-phosphate to form 1-acyl-sn-glycerol 3-phosphate (lysophosphatidic acid or LPA). Third, the enzyme 1-acyl-sn-glycerol-3-phosphate acyltransferase converts LPA into phosphatidic acid (PA or 1,2-diacyl-sn-glycerol 3-phosphate) by esterifying an acyl-group to the sn-2 position of the glycerol backbone. PA is then transferred to the inner mitochondrial membrane to continue cardiolipin synthesis. Fourth, magnesium-dependent phosphatidate cytidylyltransferase catalyzes the conversion of PA into CDP-diacylglycerol. Fifth, CDP-diacylglycerol--glycerol-3-phosphate 3-phosphatidyltransferase synthesizes phosphatidylglycerophosphate (PGP). Sixth, phosphatidylglycerophosphatase and protein-tyrosine phosphatase dephosphorylates PGP to form phosphatidylglycerol (PG). Last, cardiolipin synthase catalyzes the synthesis of cardiolipin by transferring a phosphatidyl group from a second CDP-diacylglycerol to PG.

Reactions and transport:
1. NADH + Dihydroxyacetone phosphate + Hydrogen Ion => NAD + Glycerol 3-phosphate; enzyme: Glycerol-3-phosphate dehydrogenase [NAD(+)], cytoplasmic (gpdh-2)
2. Stearoyl-CoA + Glycerol 3-phosphate => Coenzyme A + LPA(18:0/0:0); enzyme: Probable glycerol-3-phosphate acyltransferase, mitochondrial (acl-6)
3. Stearoyl-CoA + LPA(18:0/0:0) => Coenzyme A + PA(18:0/18:0); enzyme: Putative 1-acyl-sn-glycerol-3-phosphate acyltransferase acl-1 (acl-1)
4. Transport: PA(18:0/18:0) [Mitochondrial Outer Membrane] => PA(18:0/18:0) [Mitochondrial Inner Membrane]
5. Cytidine triphosphate + PA(18:0/18:0) => Pyrophosphate + CDP-DG(18:0/18:0); enzyme: Phosphatidate cytidylyltransferase (cdgs-1); EC 2.7.7.41
6. CDP-DG(18:0/18:0) + Glycerol 3-phosphate => Cytidine monophosphate + PGP(18:0/18:0); enzyme: CDP-diacylglycerol--glycerol-3-phosphate 3-phosphatidyltransferase (pgs-1); EC 2.7.8.5
7. Water + PGP(18:0/18:0) => PG(18:0/18:0) + Phosphate; enzyme: Uncharacterized protein (F13D11.3)
8. PG(18:0/18:0) + CDP-DG(18:0/20:4(8Z,11Z,14Z,17Z)) => Cytidine monophosphate + CL(18:0/18:0/18:0/20:4(8Z,11Z,14Z,17Z)); enzyme: Probable cardiolipin synthase (CMP-forming) (crls-1)

Linked pathways:
Glycolysis via Dihydroxyacetone phosphate

Proteins:
Probable glycerol-3-phosphate dehydrogenase 2 (gpdh-2, P34517); Probable cardiolipin synthase (CMP-forming) (crls-1, O01916); Uncharacterized protein (F13D11.3, Q19388); CDP-diacylglycerol--glycerol-3-phosphate 3-phosphatidyltransferase (pgs-1, Q9BL79); Phosphatidate cytidylyltransferase (cdgs-1, P53439); Putative 1-acyl-sn-glycerol-3-phosphate acyltransferase acl-1 (acl-1, Q93841); Probable glycerol-3-phosphate acyltransferase, mitochondrial (acl-6, Q22949)

Metabolites:
CDP-DG(18:0/18:0); CDP-DG(18:0/20:4(8Z,11Z,14Z,17Z)); CL(18:0/18:0/18:0/20:4(8Z,11Z,14Z,17Z)); Coenzyme A; Cytidine monophosphate; Cytidine triphosphate; Dihydroxyacetone phosphate; Glycerol 3-phosphate; Hydrogen Ion; LPA(18:0/0:0); NAD; NADH; PA(18:0/18:0); PG(18:0/18:0); PGP(18:0/18:0); Phosphate; Pyrophosphate; Stearoyl-CoA; Water

References:
PMID 22409430, PMID 28978773, PMID 26121959, PMID 7906398, PMID 9851916, PMID 24449268